Path2Models BMID000000141873: Glutathione metabolism
Organism: Staphylococcus aureus subsp. aureus M013
9 reactions and 7 genes.
The model assigns no subsystems; reactions are grouped by the KEGG pathway of their KEGG reaction, so a group may be only a fragment of its pathway. Arrows are two-way because the pipeline did not curate directions.

reaction | equation | compartment | EC | gene rule | PMID
6-phospho-D-gluconate:NADP+ 2-oxidoreductase (decarboxylating) | CO(2) + D-ribulose 5-phosphate(2-) + NADPH ⇌ 6-phosphonatooxy-D-gluconate + NADP(+) | intracellular | 1.1.1.-, 1.1.1.44 | M013TW_1526 | -
D-glucose-6-phosphate:NADP+ 1-oxidoreductase | H(+) + 6-O-phosphono-D-glucono-1,5-lactone + NADPH ⇌ NADP(+) + beta-D-glucose 6-phosphate(2-) | intracellular | 1.1.1.49 | M013TW_1519 | -
Isocitrate:NADP+ oxidoreductase (decarboxylating) | CO(2) + 2-oxoglutarate + NADPH ⇌ NADP(+) + isocitrate(3-) | intracellular | 1.1.1.42 | M013TW_1707 | -
(5-Glutamyl)-peptide:amino-acid 5-glutamyltransferase | H2O + R-S-Glutathione ⇌ H(+) + R-S-Cysteinylglycine + L-glutamate | intracellular | 2.3.2.2 | M013TW_0189 | -
R04951 | H2O + R-S-Cysteinylglycine ⇌ S-alkyl-L-cysteine + glycine | intracellular | 3.4.11.1, 3.4.11.2, 3.4.11.23, 3.4.13.- | M013TW_0861 | -
L-cysteinylglycine dipeptidase | H2O + L-cysteinylglycine ⇌ glycine + L-cysteine zwitterion | intracellular | 3.4.11.1, 3.4.11.2, 3.4.11.23, 3.4.13.-, 3.4.13.18, 3.4.13.3 | M013TW_0861 | -
glutathione gamma-glutamylaminopeptidase | H2O + glutathione ⇌ L-cysteinylglycine + L-glutamate | intracellular | 2.3.2.2, 3.4.11.4, 3.4.19.13 | M013TW_0189 | -
glutathione:L-amino-acid 5-glutamyltransferase | H(+) + an L-amino acid + glutathione ⇌ 5-L-glutamyl amino acid + L-cysteinylglycine | intracellular | 2.3.2.2 | M013TW_0189 | -
glutathione:hydrogen-peroxide oxidoreductase | hydrogen peroxide + 2 glutathione ⇌ glutathione disulfide(2-) + 2 H2O | intracellular | 1.11.1.9 | M013TW_1246 or M013TW_2599 | -

Genes: M013TW_1526, M013TW_1519, M013TW_0189, M013TW_1246, M013TW_2599, M013TW_1707, M013TW_0861